One subsystem of GCF_019131515.1 (pascalaldo/bigg_models_data), a genome-scale metabolic model of an organism or community that the file does not name: 17 reactions and 24 genes.
The model file names no subsystems; reactions are grouped by the subsystem or pathway that their identifiers have in BiGG, VMH, KEGG or MetaCyc, so a group may be only a fragment of its pathway.

1. D-alanine-D-alanine ligase (reversible), EC 6.3.2.4
   2 D-Alanine + ATP <-> ADP + D-Alanyl-D-alanine + H+ + Phosphate  (cytosol)
   Genes: CLOINNGCF_019131515_01735 or CLOINNGCF_019131515_04415
   Rhea 11224, 11225; KEGG R01150; MetaNetX MNXR95678

2. UDP-N-acetylmuramoyl-L-alanyl-D-glutamyl-meso-2,6-diaminopimeloyl-D-alanyl-D-alanine synthetase, EC 6.3.2.10
   D-Alanyl-D-alanine + ATP + UDP-N-acetylmuramoyl-L-alanyl-D-gamma-glutamyl-meso-2,6-diaminopimelate -> ADP + H+ + Phosphate + UDP-N-acetylmuramoyl-L-alanyl-D-glutamyl-meso-2,6-diaminopimeloyl-D-alanyl-D-alanine  (cytosol)
   Genes: CLOINNGCF_019131515_00625 or CLOINNGCF_019131515_01740
   MetaNetX MNXR105094

3. Phospho-N-acetylmuramoyl-pentapeptide-transferase (meso-2,6-diaminopimelate), EC 2.7.8.13
   Undecaprenyl phosphate + UDP-N-acetylmuramoyl-L-alanyl-D-glutamyl-meso-2,6-diaminopimeloyl-D-alanyl-D-alanine -> Undecaprenyl-diphospho-N-acetylmuramoyl-L-alanyl-D-glutamyl-meso-2,6-diaminopimeloyl-D-alanyl-D-alanine + UMP  (cytosol)
   Genes: CLOINNGCF_019131515_21345
   MetaNetX MNXR102373

4. UDP-N-acetylglucosamine-N-acetylmuramyl-(pentapeptide)pyrophosphoryl-undecaprenol N-acetylglucosamine transferase, EC 2.4.1.227
   UDP-N-acetyl-D-glucosamine + Undecaprenyl-diphospho-N-acetylmuramoyl-L-alanyl-D-glutamyl-meso-2,6-diaminopimeloyl-D-alanyl-D-alanine -> H+ + Undecaprenyl-diphospho-N-acetylmuramoyl-(N-acetylglucosamine)-L-ala-D-glu-meso-2,6-diaminopimeloyl-D-ala-D-ala + UDP  (cytosol)
   Genes: CLOINNGCF_019131515_13620
   Rhea 31227, 31228; KEGG R05032, R06174; MetaNetX MNXR139325

5. Glucosamine-1-phosphate N-acetyltransferase, EC 2.3.1.157, 2.3.1.4
   Acetyl-CoA + D-Glucosamine 1-phosphate -> N-Acetyl-D-glucosamine 1-phosphate + CoA + H+  (cytosol)
   Genes: CLOINNGCF_019131515_03760 or CLOINNGCF_019131515_05410 or CLOINNGCF_019131515_09715 or CLOINNGCF_019131515_17350
   MetaNetX MNXR99841

6. UDP-N-acetylglucosamine diphosphorylase, EC 2.7.7.23
   N-Acetyl-D-glucosamine 1-phosphate + H+ + UTP -> Diphosphate + UDP-N-acetyl-D-glucosamine  (cytosol)
   Genes: CLOINNGCF_019131515_03760 or CLOINNGCF_019131515_05410 or CLOINNGCF_019131515_09715 or CLOINNGCF_019131515_17350
   MetaNetX MNXR105033

7. UDP-N-acetylglucosamine 1-carboxyvinyltransferase, EC 2.5.1.7
   Phosphoenolpyruvate + UDP-N-acetyl-D-glucosamine -> Phosphate + UDP-N-acetyl-3-O-(1-carboxyvinyl)-D-glucosamine  (cytosol)
   Genes: CLOINNGCF_019131515_03870
   Rhea 18681, 18682; KEGG R00660; MetaNetX MNXR105032

8. UDP-N-acetylenolpyruvoylglucosamine reductase, EC 1.3.1.98
   H+ + NADPH + UDP-N-acetyl-3-O-(1-carboxyvinyl)-D-glucosamine -> NADP+ + UDP-N-acetylmuramate  (cytosol)
   Genes: CLOINNGCF_019131515_07855 or CLOINNGCF_019131515_13615
   Rhea 12248, 12249; KEGG R03192; MetaNetX MNXR141027

9. UDP-N-acetylmuramoyl-L-alanine synthetase, EC 6.3.2.8
   L-Alanine + ATP + UDP-N-acetylmuramate -> ADP + H+ + Phosphate + UDP-N-acetylmuramoyl-L-alanine  (cytosol)
   Genes: CLOINNGCF_019131515_10705
   Rhea 23372, 23373; KEGG R03193; MetaNetX MNXR141024

10. UDP-N-acetylmuramoyl-L-alanyl-D-glutamate synthetase, EC 6.3.2.9
   ATP + D-Glutamate + UDP-N-acetylmuramoyl-L-alanine -> ADP + H+ + Phosphate + UDP-N-acetylmuramoyl-L-alanyl-D-glutamate  (cytosol)
   Genes: CLOINNGCF_019131515_21340
   Rhea 16429, 16430; KEGG R02783; MetaNetX MNXR105038

11. UDP-N-acetylmuramoyl-L-alanyl-D-glutamyl-meso-2,6-diaminopimelate synthetase, EC 6.3.2.13
   Meso-2,6-Diaminoheptanedioate + ATP + UDP-N-acetylmuramoyl-L-alanyl-D-glutamate -> ADP + H+ + Phosphate + UDP-N-acetylmuramoyl-L-alanyl-D-gamma-glutamyl-meso-2,6-diaminopimelate  (cytosol)
   Genes: CLOINNGCF_019131515_02415
   MetaNetX MNXR105013

12. UTP-glucose-1-phosphate uridylyltransferase (irreversible), EC 2.7.7.64, 2.7.7.9
   D-Glucose 1-phosphate + H+ + UTP -> Diphosphate + UDPglucose  (cytosol)
   Genes: CLOINNGCF_019131515_05410 or CLOINNGCF_019131515_17350
   Rhea 19889, 19890; KEGG R00289; MetaNetX MNXR143121

13. Glutamine-fructose-6-phosphate transaminase, EC 2.6.1.16
   D-Fructose 6-phosphate + L-Glutamine -> D-Glucosamine 6-phosphate + L-Glutamate  (cytosol)
   Genes: CLOINNGCF_019131515_01105 or CLOINNGCF_019131515_11600 or CLOINNGCF_019131515_13745 or CLOINNGCF_019131515_19350
   MetaNetX MNXR100107

14. Phosphoglucosamine mutase, EC 5.4.2.10
   D-Glucosamine 1-phosphate <-> D-Glucosamine 6-phosphate  (cytosol)
   Genes: CLOINNGCF_019131515_23825
   Rhea 23424, 23425; KEGG R02060; MetaNetX MNXR102526

15. Glutamate racemase, EC 5.1.1.3
   D-Glutamate <-> L-Glutamate  (cytosol)
   Genes: CLOINNGCF_019131515_09560
   Rhea 12813, 12814; KEGG R00260; MetaNetX MNXR100288

16. Myo-inositol 1-phosphatase, EC 3.1.3.25
   H2O + 1D-myo-Inositol 1-phosphate -> Myo-Inositol + Phosphate  (cytosol)
   Genes: CLOINNGCF_019131515_10120
   Rhea 27670, 27671; KEGG R01185; MetaNetX MNXR101570

17. Undecaprenyl-diphosphatase
   H2O + Undecaprenyl diphosphate -> H+ + Phosphate + Undecaprenyl phosphate  (cytosol)
   Genes: CLOINNGCF_019131515_21335
   Rhea 17069, 17070; MetaNetX MNXR105042

Subsystem: Cell Envelope Biosynthesis